Path2Models BMID000000142004: Purine metabolism
Organism: Mycobacterium leprae (strain TN)
67 reactions and 46 genes.
The model assigns no subsystems; reactions are grouped by the KEGG pathway of their KEGG reaction, so a group may be only a fragment of its pathway. Arrows are two-way because the pipeline did not curate directions.

1. ATP:pyruvate 2-O-phosphotransferase, EC 2.7.1.40
   pyruvate + ATP <-> H(+) + ADP + phosphoenolpyruvate  (intracellular)
   Genes: ML1277 or ML1469

2. GTP:pyruvate 2-O-phosphotransferase, EC 2.7.1.40
   H(+) + pyruvate + GTP <-> H(+) + GDP(2-) + phosphoenolpyruvate  (intracellular)
   Genes: ML1277 or ML1469

3. 2'-Deoxyguanosine 5'-diphosphate:oxidized-thioredoxin 2'-oxidoreductase, EC 1.17.4.1
   thioredoxin + GDP(2-) <-> thioredoxin disulfide + H2O + dGDP  (intracellular)
   Genes: ML1731 or ML1734

4. ATP:dGMP phosphotransferase, EC 2.7.4.12, 2.7.4.8
   dGDP + ADP <-> ATP + dGMP(2-)  (intracellular)
   Genes: ML0541

5. 2'-Deoxyguanosine 5'-triphosphate diphosphohydrolase, EC 3.5.4.25, 3.6.1.-, 3.6.1.19, 3.6.1.23, 3.6.1.55, 3.6.1.56
   H2O + dGTP(3-) <-> H(+) + diphosphate(3-) + dGMP(2-)  (intracellular)
   Genes: ML1175

6. 5-phosphoribosylamine:diphosphate phospho-alpha-D-ribosyltransferase (glutamate-amidating), EC 2.4.2.14
   H2O + L-glutamine zwitterion + 5-phosphoribosyl diphosphate <-> diphosphate(3-) + 5-phosphonato-D-ribosylaminium(1-) + L-glutamate  (intracellular)
   Genes: ML2206

7. Xanthosine-5'-phosphate:L-glutamine amido-ligase (AMP-forming), EC 6.3.4.1, 6.3.5.2
   H2O + 5'-xanthylate(2-) + ATP + L-glutamine zwitterion <-> 2 H(+) + diphosphate(3-) + GMP(3-) + AMP + L-glutamate  (intracellular)
   Genes: ML0395

8. 5'-Phosphoribosylformylglycinamide:L-glutamine amido-ligase (ADP-forming), EC 6.3.5.3
   H2O + ATP + L-glutamine zwitterion + N(2)-formyl-N(1)-(5-phospho-D-ribosyl)glycinamide(2-) <-> H(+) + 2-(Formamido)-N1-(5-prime-phosphoribosyl)acetamidine + ADP + L-glutamate + phosphate  (intracellular)
   Genes: ML2211 or ML2219 or ML2219A

9. 2-(Formamido)-N1-(5-phosphoribosyl)acetamidine cyclo-ligase (ADP-forming), EC 6.3.3.1
   H(+) + ATP + 2-(Formamido)-N1-(5-prime-phosphoribosyl)acetamidine <-> H(+) + 5-amino-1-(5-phosphonato-D-ribosyl)imidazol-3-ium + ADP + phosphate  (intracellular)
   Genes: ML2205

10. 5-amino-1-(5-phospho-D-ribosyl)imidazole:carbon-dioxide ligase (ADP-forming), EC 6.3.4.18
   2 H(+) + 5-carboxylatoamino-1-(5-O-phosphonato-D-ribosyl)imidazole(3-) + ADP + phosphate <-> ATP + 5-amino-1-(5-phosphonato-D-ribosyl)imidazol-3-ium + bicarbonate  (intracellular)
   Genes: ML0735

11. Xanthosine-5'-phosphate:ammonia ligase (AMP-forming), EC 6.3.4.1, 6.3.5.2
   2 H(+) + diphosphate(3-) + GMP(3-) + AMP <-> NH4(+) + 5'-xanthylate(2-) + ATP  (intracellular)
   Genes: ML0395

12. Deoxyadenosine aminohydrolase, EC 3.5.4.17, 3.5.4.4
   H(+) + H2O + 2'-deoxyadenosine <-> NH4(+) + 2'-deoxyinosine  (intracellular)
   Genes: ML0700

13. Deoxyinosine:orthophosphate ribosyltransferase, EC 2.4.2.1, 2.4.2.4
   hypoxanthine + 2-deoxy-alpha-D-ribose 1-phosphate(2-) <-> phosphate + 2'-deoxyinosine  (intracellular)
   Genes: ML0707

14. Adenosine aminohydrolase, EC 3.5.4.4
   H(+) + H2O + adenosine <-> NH4(+) + inosine  (intracellular)
   Genes: ML0700

15. inosine:phosphate alpha-D-ribosyltransferase, EC 2.4.2.1, 2.4.2.15, 2.4.2.44
   hypoxanthine + alpha-D-ribose 1-phosphate(2-) <-> inosine + phosphate  (intracellular)
   Genes: ML0707

16. IMP:NAD+ oxidoreductase, EC 1.1.1.205
   H(+) + NADH(2-) + 5'-xanthylate(2-) <-> IMP(2-) + H2O + NAD(+)  (intracellular)
   Genes: ML0387 or ML0388 or ML2066

17. IMP:L-aspartate ligase (GDP-forming), EC 6.3.4.4
   H(+) + IMP(2-) + L-aspartate(1-) + GTP <-> 2 H(+) + GDP(2-) + N(6)-(1,2-dicarboxylatoethyl)-AMP(4-) + phosphate  (intracellular)
   Genes: ML0280

18. N6-(1,2-dicarboxyethyl)AMP AMP-lyase (fumarate-forming), EC 4.3.2.2
   AMP + fumarate(2-) <-> N(6)-(1,2-dicarboxylatoethyl)-AMP(4-)  (intracellular)
   Genes: ML2230

19. ATP:GMP phosphotransferase, EC 2.7.4.8
   H(+) + GMP(3-) + ATP <-> GDP(2-) + ADP  (intracellular)
   Genes: ML0541

20. polyribonucleotide:phosphate guanylyltransferase, EC 2.7.7.8
   A 3'-phosphopolynucleotide + phosphate <-> GDP(2-) + A 3'-phosphopolynucleotide  (intracellular)
   Genes: ML0854

21. polyribonucleotide:phosphate adenylyltransferase, EC 2.7.7.8
   A 3'-phosphopolynucleotide + phosphate <-> A 3'-phosphopolynucleotide + ADP  (intracellular)
   Genes: ML0854

22. ATP:polynucleotide adenylyltransferase, EC 2.7.7.19, 2.7.7.48, 2.7.7.6
   ATP + A 3'-phosphopolynucleotide <-> diphosphate(3-) + A 3'-phosphopolynucleotide  (intracellular)
   Genes: ML0542 or ML1890 or ML1891 or ML1957

23. GTP:RNA guanylyltransferase (DNA-directed), EC 2.7.7.48, 2.7.7.6
   A 3'-phosphopolynucleotide + GTP <-> diphosphate(3-) + A 3'-phosphopolynucleotide  (intracellular)
   Genes: ML0542 or ML1890 or ML1891 or ML1957

24. ATP diphosphate-lyase (cyclizing; 3',5'-cyclic-AMP-forming), EC 4.6.1.1
   ATP <-> diphosphate(3-) + 3',5'-cyclic AMP(1-)  (intracellular)
   Genes: ML0201

25. Deoxyadenosine 5'-triphosphate:DNA deoxynucleotidyltransferase (DNA-directed), EC 2.7.7.7
   diphosphate(3-) + DNA <-> dATP + DNA  (intracellular)
   Genes: ML0002 or ML0202 or ML0603 or ML1207 or ML1381 or ML2335

26. ATP:dADP phosphotransferase, EC 2.7.4.6
   ATP + dADP <-> dATP + ADP  (intracellular)
   Genes: ML1469 or ML1277

27. dATP:pyruvate 2-O-phosphotransferase, EC 2.7.1.40
   pyruvate + dATP <-> H(+) + dADP + phosphoenolpyruvate  (intracellular)
   Genes: ML1277 or ML1469

28. 2'-Deoxyadenosine 5'-diphosphate:oxidized-thioredoxin 2'-oxidoreductase, EC 1.17.4.1
   thioredoxin + ADP <-> thioredoxin disulfide + H2O + dADP  (intracellular)
   Genes: ML1731 or ML1734

29. ATP:dAMP phosphotransferase, EC 2.7.4.11, 2.7.4.3
   dADP + ADP <-> ATP + dAMP  (intracellular)
   Genes: ML1832

30. dGTP:pyruvate 2-O-phosphotransferase, EC 2.7.1.40
   pyruvate + dGTP(3-) <-> H(+) + dGDP + phosphoenolpyruvate  (intracellular)
   Genes: ML1277 or ML1469

31. ATP:dGDP phosphotransferase, EC 2.7.4.6
   H(+) + ATP + dGDP <-> dGTP(3-) + ADP  (intracellular)
   Genes: ML1469 or ML1277

32. Deoxyguanosine 5'-triphosphate:DNA deoxynucleotidyltransferase (DNA-directed), EC 2.7.7.7
   diphosphate(3-) + DNA <-> dGTP(3-) + DNA  (intracellular)
   Genes: ML0002 or ML0202 or ML0603 or ML1207 or ML1381 or ML2335

33. dGTP triphosphohydrolase, EC 3.1.5.1
   H2O + dGTP(3-) <-> H(+) + triphosphate(4-) + 2'-deoxyguanosine  (intracellular)
   Genes: ML0831

34. Deoxyguanosine:orthophosphate ribosyltransferase, EC 2.4.2.1, 2.4.2.4
   guanine + 2-deoxy-alpha-D-ribose 1-phosphate(2-) <-> 2'-deoxyguanosine + phosphate  (intracellular)
   Genes: ML0707

35. IMP:diphosphate phospho-D-ribosyltransferase, EC 2.4.2.8
   hypoxanthine + 5-phosphoribosyl diphosphate <-> diphosphate(3-) + IMP(2-)  (intracellular)
   Genes: ML0214

36. Inosine 5'-triphosphate pyrophosphohydrolase, EC 3.6.1.-, 3.6.1.19, 3.6.1.8
   H2O + ITP(3-) <-> H(+) + diphosphate(3-) + IMP(2-)  (intracellular)
   Genes: ML1175

37. IMP 1,2-hydrolase (decyclizing), EC 2.1.2.3, 3.5.4.10
   IMP(2-) + H2O <-> 5-formamido-1-(5-phospho-D-ribosyl)imidazole-4-carboxamide(2-)  (intracellular)
   Genes: ML0161

38. 10-Formyltetrahydrofolate:5'-phosphoribosyl-5-amino-4-imidazolecarboxamide formyltransferase, EC 2.1.2.3
   10-formyltetrahydrofolate(2-) + 5-amino-1-(5-phospho-D-ribosyl)imidazole-4-carboxamide(2-) <-> 5-formamido-1-(5-phospho-D-ribosyl)imidazole-4-carboxamide(2-) + (6S)-5,6,7,8-tetrahydrofolate  (intracellular)
   Genes: ML0161 or ML0160

39. 5-formaminoimidazole-4-carboxamide-1-beta-D-ribofuranosyl 5'-monophosphate synthetase, EC 6.3.4.-
   ATP + 5-amino-1-(5-phospho-D-ribosyl)imidazole-4-carboxamide(2-) + formate <-> 5-formamido-1-(5-phospho-D-ribosyl)imidazole-4-carboxamide(2-) + ADP + phosphate  (intracellular)
   Genes: ML0161

40. 10-Formyltetrahydrofolate:5'-phosphoribosylglycinamide formyltransferase, EC 2.1.2.2
   H(+) + N(2)-formyl-N(1)-(5-phospho-D-ribosyl)glycinamide(2-) + (6S)-5,6,7,8-tetrahydrofolate <-> 10-formyltetrahydrofolate(2-) + N(1)-(5-phospho-D-ribosyl)glycinamide(1-)  (intracellular)
   Genes: ML0160 or ML0161

41. 5-Phospho-D-ribosylamine:glycine ligase (ADP-forming), EC 6.3.4.13
   H(+) + N(1)-(5-phospho-D-ribosyl)glycinamide(1-) + ADP + phosphate <-> glycine + ATP + 5-phosphonato-D-ribosylaminium(1-)  (intracellular)
   Genes: ML2235

42. 5'-Inosinate phosphoribohydrolase, EC 3.2.2.12
   hypoxanthine + D-ribose 5-phosphate <-> IMP(2-) + H2O  (intracellular)
   Genes: ML0214

43. XMP:pyrophosphate phosphoribosyltransferase, EC 2.4.2.22, 2.4.2.8
   9H-xanthine + 5-phosphoribosyl diphosphate <-> diphosphate(3-) + 5'-xanthylate(2-)  (intracellular)
   Genes: ML0214

44. GMP:diphosphate 5-phospho-alpha-D-ribosyltransferase, EC 2.4.2.22, 2.4.2.7, 2.4.2.8
   guanine + 5-phosphoribosyl diphosphate <-> diphosphate(3-) + GMP(3-)  (intracellular)
   Genes: ML0214

45. GTP diphosphohydrolase (diphosphate-forming), EC 3.5.4.25, 3.6.1.19, 3.6.1.55, 3.6.1.8, 3.6.1.9
   H2O + GTP <-> H(+) + diphosphate(3-) + GMP(3-)  (intracellular)
   Genes: ML1175

46. XTP pyrophosphohydrolase, EC 3.6.1.-, 3.6.1.19
   H(+) + diphosphate(3-) + 5'-xanthylate(2-) <-> XTP(3-) + H2O  (intracellular)
   Genes: ML1175

47. 2'-Deoxyinosine-5'-triphosphate pyrophosphohydrolase, EC 3.6.1.-, 3.6.1.19
   dITP + H2O <-> H(+) + diphosphate(3-) + dIMP  (intracellular)
   Genes: ML1175

48. GTP diphosphate-lyase (cyclizing; 3',5'-cyclic-GMP-forming), EC 4.6.1.1, 4.6.1.2
   diphosphate(3-) + 3',5'-cyclic GMP(1-) <-> GTP  (intracellular)
   Genes: ML0201

49. ATP:GDP phosphotransferase, EC 2.7.4.6, 2.7.4.8
   H(+) + GTP + ADP <-> ATP + GDP(2-)  (intracellular)
   Genes: ML1469 or ML1277

50. ATP:D-ribose-5-phosphate diphosphotransferase, EC 2.7.6.1
   H(+) + AMP + 5-phosphoribosyl diphosphate <-> ATP + D-ribose 5-phosphate  (intracellular)
   Genes: ML0248

51. 1-(5'-Phosphoribosyl)-5-amino-4-(N-succinocarboxamide)-imidazole AMP-lyase, EC 4.3.2.2
   (2S)-2-[5-amino-1-(5-O-phosphonato-beta-D-ribosyl)imidazole-4-carboxamido]succinate <-> 5-amino-1-(5-phospho-D-ribosyl)imidazole-4-carboxamide(2-) + fumarate(2-)  (intracellular)
   Genes: ML2230

52. 1-(5-Phosphoribosyl)-5-amino-4-carboxyimidazole:L-aspartate ligase (ADP-forming), EC 6.3.2.6
   H(+) + (2S)-2-[5-amino-1-(5-O-phosphonato-beta-D-ribosyl)imidazole-4-carboxamido]succinate + ADP + phosphate <-> ATP + L-aspartate(1-) + 5-amino-1-(5-phosphonato-D-ribosyl)imidazole-4-carboxylate  (intracellular)
   Genes: ML2227

53. 5-carboxyamino-1-(5-phospho-D-ribosyl)imidazole carboxymutase, EC 5.4.99.18
   5-amino-1-(5-phosphonato-D-ribosyl)imidazole-4-carboxylate <-> 5-carboxylatoamino-1-(5-O-phosphonato-D-ribosyl)imidazole(3-)  (intracellular)
   Genes: ML0736

54. ATP:ADP phosphatransferase, EC 2.4.2.12, 2.7.4.6, 3.6.4.10
   ATP + ADP <-> ATP + ADP  (intracellular)
   Genes: ML1469 or ML1277

55. ATP:AMP phosphotransferase, EC 2.7.4.3
   AMP + ATP <-> 2 ADP  (intracellular)
   Genes: ML1832

56. ATP:adenosine 5'-phosphotransferase, EC 2.7.1.20, 2.7.1.74
   H(+) + AMP + ADP <-> adenosine + ATP  (intracellular)
   Genes: ML0873

57. Adenosine:phosphate alpha-D-ribosyltransferase, EC 2.4.2.1, 2.4.2.28
   adenosine + phosphate <-> adenine + alpha-D-ribose 1-phosphate(2-)  (intracellular)
   Genes: ML0707

58. Deoxyadenosine:orthophosphate ribosyltransferase, EC 2.4.2.1, 2.4.2.4
   adenine + 2-deoxy-alpha-D-ribose 1-phosphate(2-) <-> 2'-deoxyadenosine + phosphate  (intracellular)
   Genes: ML0707

59. Adenosine ribohydrolase, EC 3.2.2.1, 3.2.2.7, 3.2.2.8
   H2O + adenosine <-> adenine + beta-D-ribose  (intracellular)
   Genes: ML0707

60. Xanthosine:orthophosphate ribosyltransferase, EC 2.4.2.-, 2.4.2.1
   9H-xanthine + alpha-D-ribose 1-phosphate(2-) <-> xanthosine + phosphate  (intracellular)
   Genes: ML0707

61. guanosine:phosphate alpha-D-ribosyltransferase, EC 2.4.2.1, 2.4.2.15
   guanine + alpha-D-ribose 1-phosphate(2-) <-> guanosine + phosphate  (intracellular)
   Genes: ML0707

62. Adenosine 5'-monophosphate phosphohydrolase, EC 3.1.3.1, 3.1.3.2, 3.1.3.31, 3.1.3.5, 3.1.3.6, 3.6.1.11, 3.6.1.5, 3.6.1.9
   adenosine + phosphate <-> AMP + H2O  (intracellular)
   Genes: ML0873

63. ATP:IDP phosphotransferase, EC 2.7.4.6
   H(+) + ATP + IDP <-> ITP(3-) + ADP  (intracellular)
   Genes: ML1469

64. guanosine 3'-diphosphate 5'-triphosphate 5'-phosphohydrolase, EC 3.6.1.11, 3.6.1.40
   2 H(+) + guanosine 3',5'-bis(diphosphate) + phosphate <-> H(+) + guanosine 3'-diphosphate 5'-triphosphate + H2O  (intracellular)
   Genes: ML0258 or ML2434

65. ATP:GTP 3'-diphosphotransferase, EC 2.7.6.5
   H(+) + AMP + guanosine 3'-diphosphate 5'-triphosphate <-> ATP + GTP  (intracellular)
   Genes: ML0491

66. ATP:dIDP phosphotransferase, EC 2.7.4.6
   dIDP + ATP <-> dITP + ADP  (intracellular)
   Genes: ML1469

67. ATP:adenylylsulfate 3'-phosphotransferase, EC 2.7.1.25
   H(+) + 3'-phosphoadenosine-5'-phosphosulfate + ADP <-> adenosine 5'-phosphosulfate + ATP  (intracellular)
   Genes: ML1301